# Biosynthesis of secondary metabolites - Alnus glutinosa (common alder) (part 3 of 5)
KEGG pathway aglu01110
Organism: Alnus glutinosa (common alder) (Eukaryotes > Plants > Eudicots > Birch family)
The steps and any description are KEGG's general ones. This genome's genes are matched to them by orthology.

## Phenylalanine biosynthesis, chorismate => phenylpyruvate => phenylalanine (module M00024, partly present)
3) Phenylpyruvate <=> L-Phenylalanine. L-Phenylalanine + 2-Oxoglutarate <=> Phenylpyruvate + L-Glutamate (R00694, EC 2.6.1.1, 2.6.1.5, 2.6.1.9). Catalysed by aspartate aminotransferase, chloroplastic: 133871162; tyrosine aminotransferase: 133860762, 133860928, 133860942, 133861032, 133861823, 133875561; histidinol-phosphate aminotransferase: 133865692; aspartate aminotransferase, cytoplasmic: 133870818; aspartate aminotransferase, mitochondrial: 133861295, 133874113, 133874307; bifunctional aspartate aminotransferase and glutamate/aspartate-prephenate aminotransferase: 133857426, 133873233.

## Flavanone biosynthesis, p-coumaroyl-CoA => liquiritigenin (module M00940, partly present)
1) p-Coumaroyl-CoA <=> Isoliquiritigenin. p-Coumaroyl-CoA + 3 Malonyl-CoA + NADPH + H+ <=> Isoliquiritigenin + 4 CoA + 3 CO2 + NADP+ + H2O (R06568, EC 2.3.1.170). Catalysed by chalcone synthase: 133860107, 133860108, 133872611.
2) Isoliquiritigenin <=> Liquiritigenin (R06556, EC 5.5.1.6). Catalysed by chalcone isomerase: 133863568, 133864793.

## Further reactions
* trans,trans-Farnesyl diphosphate <=> Presqualene diphosphate. 2 trans,trans-Farnesyl diphosphate <=> Diphosphate + Presqualene diphosphate (R00702, EC 2.5.1.21). Catalysed by farnesyl-diphosphate farnesyltransferase: 133881777, 133882789.
* Presqualene diphosphate <=> Squalene. Presqualene diphosphate + NADPH + H+ <=> Diphosphate + Squalene + NADP+ (R02872, EC 2.5.1.21). Catalysed by farnesyl-diphosphate farnesyltransferase: 133881777, 133882789.
* Squalene <=> (S)-2,3-Epoxysqualene. Squalene + Oxygen + [Reduced NADPH---hemoprotein reductase] <=> (S)-2,3-Epoxysqualene + [Oxidized NADPH---hemoprotein reductase] + H2O (R02874, EC 1.14.14.17). Catalysed by squalene monooxygenase: 133852089, 133852764, 133870967, 133881771.
* Lanosterol <=> 4,4-Dimethyl-5alpha-cholesta-8,14,24-trien-3beta-ol. Lanosterol + 3 [Reduced NADPH---hemoprotein reductase] + 3 Oxygen <=> 4,4-Dimethyl-5alpha-cholesta-8,14,24-trien-3beta-ol + Formate + 3 [Oxidized NADPH---hemoprotein reductase] + 4 H2O (R05640, EC 1.14.14.154). Catalysed by sterol 14alpha-demethylase: 133863660.
* 4,4-Dimethyl-5alpha-cholesta-8,14,24-trien-3beta-ol <=> 14-Demethyllanosterol. 14-Demethyllanosterol + NADP+ <=> 4,4-Dimethyl-5alpha-cholesta-8,14,24-trien-3beta-ol + NADPH + H+ (R05639, EC 1.3.1.70). Catalysed by Delta14-sterol reductase: 133874297.
* Zymosterol <=> Fecosterol. S-Adenosyl-L-methionine + Zymosterol <=> S-Adenosyl-L-homocysteine + Fecosterol (R04427, EC 2.1.1.41). Catalysed by sterol 24-C-methyltransferase: 133879284, 133880094, 133880295, 133880389, 133882289.
* Vindoline + Catharanthine <=> 3',4'-Anhydrovinblastine (R05858). Catalysed by peroxidase PRX1: 133865715, 133866614, 133866845.
* Isopentenyl phosphate <=> Isopentenyl diphosphate. ATP + Isopentenyl phosphate <=> ADP + Isopentenyl diphosphate (R10093, EC 2.7.4.26). Catalysed by isopentenyl phosphate kinase: 133869085.
* (S)-2,3-Epoxysqualene <=> beta-Amyrin (R06469, EC 5.4.99.39). Catalysed by beta-amyrin synthase: 133862413, 133862414, 133863086, 133863599, 133863652, 133868088, 133877406, 133878185, 133879559, 133879560, 133879643, 133879650, 133879656.
* beta-Amyrin <=> Oleanolic acid. beta-Amyrin + 3 Oxygen + 3 [Reduced NADPH---hemoprotein reductase] <=> Oleanolic acid + 3 [Oxidized NADPH---hemoprotein reductase] + 4 H2O (R10924, EC 1.14.14.126). Catalysed by beta-amyrin 28-monooxygenase: 133854337, 133865271, 133865521, 133866029, 133867228, 133869513.
* Quillaic acid 3-O-beta-D-xylosyl-1,3-(beta-D-galactosyl-1,2)-beta-D-glucuronide <=> Quillaic acid 3-O-beta-D-xylosyl-1,3-(beta-D-galactosyl-1,2)-beta-D-glucuronide-28-O-beta-D-fucoside (R13155). Catalysed by quillaic acid 3-O-Xyl/L-Rha-1,3-(Gal-1,2)-GlcA 28-O-glycosyltransferase: 133870393; 4-keto-6-deoxyglucose 4-dehydrogenase: 133863622, 133863623, 133863624, 133863625.
* (+)-Pinoresinol <=> Lariciresinol. Lariciresinol + NADP+ <=> (+)-Pinoresinol + NADPH + H+ (R10225, EC 1.23.1.1). Catalysed by pinoresinol/lariciresinol reductase: 133854309, 133854381.
* Lariciresinol <=> Secoisolariciresinol. Secoisolariciresinol + NADP+ <=> Lariciresinol + NADPH + H+ (R10226, EC 1.23.1.2). Catalysed by pinoresinol/lariciresinol reductase: 133854309, 133854381.
* 4-Hydroxybenzoate + all-trans-Polyprenyl diphosphate <=> 4-Hydroxy-3-polyprenylbenzoate. all-trans-Polyprenyl diphosphate + 4-Hydroxybenzoate <=> 4-Hydroxy-3-polyprenylbenzoate + Diphosphate (R05000, EC 2.5.1.39). Catalysed by 4-hydroxybenzoate polyprenyltransferase: 133870889.
* 2-Methoxy-6-all-trans-polyprenyl-1,4-benzoquinol <=> 5-Methoxy-2-methyl-3-(all-trans-polyprenyl)benzene-1,4-diol. S-Adenosyl-L-methionine + 2-Methoxy-6-all-trans-polyprenyl-1,4-benzoquinol <=> S-Adenosyl-L-homocysteine + 5-Methoxy-2-methyl-3-(all-trans-polyprenyl)benzene-1,4-diol (R09737, EC 2.1.1.201). Catalysed by 2-methoxy-6-polyprenyl-1,4-benzoquinol methylase: 133859687.
* 3,4-Dihydroxy-L-phenylalanine <=> 4,5-seco-Dopa. 3,4-Dihydroxy-L-phenylalanine + Oxygen <=> 4,5-seco-Dopa (R08836, EC 1.13.11.-). Catalysed by 4,5-DOPA dioxygenase extradiol: 133867082, 133867083.
* Indoleglycerol phosphate <=> Indole. Indoleglycerol phosphate <=> Indole + D-Glyceraldehyde 3-phosphate (R02340, EC 4.2.1.20). Catalysed by tryptophan synthase alpha chain: 133856479; tryptophan synthase beta chain: 133861607, 133867873, 133875059; tryptophan synthase beta chain: 133859165.
* Formononetin <=> 2'-Hydroxyformononetin. Formononetin + [Reduced NADPH---hemoprotein reductase] + Oxygen <=> 2'-Hydroxyformononetin + [Oxidized NADPH---hemoprotein reductase] + H2O (R06560, EC 1.14.14.89, 1.14.14.90). Catalysed by isoflavone/4'-methoxyisoflavone 2'-hydroxylase: 133866031, 133872991, 133873752.
* Canthaxanthin <=> Phoenicoxanthin. Canthaxanthin + 2 Reduced ferredoxin + H+ + Oxygen <=> Phoenicoxanthin + 2 Oxidized ferredoxin + H2O (R07568, EC 1.14.15.24). Catalysed by beta-carotene 3-hydroxylase: 133854482, 133858293.
* Phoenicoxanthin <=> Astaxanthin. Phoenicoxanthin + 2 Reduced ferredoxin + H+ + Oxygen <=> Astaxanthin + 2 Oxidized ferredoxin + H2O (R07572, EC 1.14.15.24). Catalysed by beta-carotene 3-hydroxylase: 133854482, 133858293.
* L-Arogenate <=> L-Phenylalanine. L-Arogenate <=> L-Phenylalanine + H2O + CO2 (R00691, EC 4.2.1.51, 4.2.1.91). Catalysed by arogenate/prephenate dehydratase: 133861609, 133869538, 133877352, 133878196.
* L-Glutamate + L-Cysteine => gamma-L-Glutamyl-L-cysteine. ATP + L-Glutamate + L-Cysteine <=> ADP + Orthophosphate + gamma-L-Glutamyl-L-cysteine (R00894, EC 6.3.2.2). Catalysed by glutamate---cysteine ligase: 133854243.
* (S)-2,3-Epoxysqualene <=> Lupeol (R06466, EC 5.4.99.41). Catalysed by lupeol synthase: 133865592, 133865752, 133865950, 133866437, 133866438, 133866481.
* beta-Sitosterol <=> Stigmasterol. beta-Sitosterol + NADPH + H+ + Oxygen <=> Stigmasterol + NADP+ + 2 H2O (R07489, EC 1.14.19.41). Catalysed by sterol 22-desaturase: 133867636, 133869533.
* 24-Methylenecholesterol <=> 24-epi-Campesterol. 24-Methylenecholesterol + NADPH + H+ <=> 24-epi-Campesterol + NADP+ (R11096, EC 1.3.1.-). Catalysed by Delta24-sterol reductase: 133871010.
* 24-epi-Campesterol <=> Brassicasterol. 24-epi-Campesterol + NADPH + H+ + Oxygen <=> Brassicasterol + NADP+ + 2 H2O (R11097, EC 1.14.19.41). Catalysed by sterol 22-desaturase: 133867636, 133869533.
* Campest-4-en-3-one <=> 5alpha-Campestan-3-one. Campest-4-en-3-one + NADPH + H+ <=> 5alpha-Campestan-3-one + NADP+ (R07429, EC 1.3.1.22). Catalysed by steroid 5-alpha-reductase: 133872207.
* Campestanol <=> 6-Deoxocathasterone. Campestanol + Oxygen + [Reduced NADPH---hemoprotein reductase] <=> 6-Deoxocathasterone + [Oxidized NADPH---hemoprotein reductase] + H2O (R07454, EC 1.14.14.178). Catalysed by steroid 22S-hydroxylase: 133864929; steroid 22S-hydroxylase: 133861134, 133861314.
* 6-Deoxocathasterone <=> 6-Deoxoteasterone. 6-Deoxocathasterone + Oxygen <=> 6-Deoxoteasterone + H2O (R07448, EC 1.14.-.-). Catalysed by 3-epi-6-deoxocathasterone 23-monooxygenase: 133851729; 3-epi-6-deoxocathasterone 23-monooxygenase: 133862201.
* 6-Deoxoteasterone <=> 3-Dehydro-6-deoxoteasterone. 6-Deoxoteasterone + [Reduced NADPH---hemoprotein reductase] + Oxygen <=> 3-Dehydro-6-deoxoteasterone + [Oxidized NADPH---hemoprotein reductase] + 2 H2O (R12965, EC 1.14.19.79). Catalysed by 3beta,22alpha-dihydroxysteroid 3-dehydrogenase: 133864296.
* 6-Oxocampestanol <=> Cathasterone. 6-Oxocampestanol + Oxygen + NADPH <=> Cathasterone + NADP+ + H2O (R07430, EC 1.14.13.-). Catalysed by steroid 22S-hydroxylase: 133864929.
* Cathasterone <=> Teasterone. Cathasterone + Oxygen + Reduced acceptor <=> Teasterone + H2O + Acceptor (R07431, EC 1.14.-.-). Catalysed by 3-epi-6-deoxocathasterone 23-monooxygenase: 133851729; 3-epi-6-deoxocathasterone 23-monooxygenase: 133862201.
* Typhasterol <=> Castasterone. Typhasterol + NADPH + H+ + Oxygen <=> Castasterone + NADP+ + H2O (R07470, EC 1.14.-.-). Catalysed by typhasterol/6-deoxotyphasterol 2alpha-hydroxylase: 133863087.
* trans,trans-Farnesyl diphosphate <=> ditrans,polycis-Polyprenyl diphosphate. trans,trans-Farnesyl diphosphate + n Isopentenyl diphosphate <=> ditrans,polycis-Polyprenyl diphosphate + n Diphosphate (R05556, EC 2.5.1.87). Catalysed by ditrans,polycis-polyprenyl diphosphate synthase: 133851311, 133857636, 133878658, 133881685.
* trans,trans-Farnesyl diphosphate <=> alpha-Farnesene. trans,trans-Farnesyl diphosphate <=> alpha-Farnesene + Diphosphate (R08696, EC 4.2.3.46). Catalysed by alpha-farnesene synthase: 133868846.
* trans,trans-Farnesyl diphosphate <=> S-Farnesyl protein. trans,trans-Farnesyl diphosphate + Protein-cysteine <=> S-Farnesyl protein + Diphosphate (R09844, EC 2.5.1.58). Catalysed by protein farnesyltransferase subunit beta: 133859830; protein farnesyltransferase/geranylgeranyltransferase type-1 subunit alpha: 133878082, 133878901.
* S-Farnesyl protein <=> Protein C-terminal S-farnesyl-L-cysteine. S-Farnesyl protein + H2O <=> Protein C-terminal S-farnesyl-L-cysteine + Peptide (R09845, EC 3.4.24.84). Catalysed by STE24 endopeptidase: 133863747, 133879644; intramembrane prenyl-peptidase: 133872857.
* Protein C-terminal S-farnesyl-L-cysteine <=> Protein C-terminal S-farnesyl-L-cysteine methyl ester. S-Adenosyl-L-methionine + Protein C-terminal S-farnesyl-L-cysteine <=> S-Adenosyl-L-homocysteine + Protein C-terminal S-farnesyl-L-cysteine methyl ester (R04496, EC 2.1.1.100). Catalysed by protein-S-isoprenylcysteine O-methyltransferase: 133870528.
* Farnesylcysteine <=> 2-trans,6-trans-Farnesal. Farnesylcysteine + Oxygen + H2O <=> 2-trans,6-trans-Farnesal + L-Cysteine + Hydrogen peroxide (R09562, EC 1.8.3.5, 1.8.3.6). Catalysed by prenylcysteine oxidase / farnesylcysteine lyase: 133857701.
* Protein C-terminal S-farnesyl-L-cysteine <=> Protein C-terminal S-farnesyl-L-cysteine methyl ester. Protein C-terminal S-farnesyl-L-cysteine + Methanol <=> Protein C-terminal S-farnesyl-L-cysteine methyl ester + H2O (R09846, EC 3.1.1.-). Catalysed by prenylcysteine alpha-carboxyl methylesterase: 133859180, 133859204, 133870444.
* Lanosterol <=> 4,4-Dimethyl-5alpha-cholesta-8,14,24-trien-3beta-ol. Lanosterol + 6 Reduced ferredoxin + 6 H+ + 3 Oxygen <=> 4,4-Dimethyl-5alpha-cholesta-8,14,24-trien-3beta-ol + Formate + 6 Oxidized ferredoxin + 4 H2O (R12323, EC 1.14.15.36). Catalysed by sterol 14alpha-demethylase: 133863660.
* Zymosterol <=> 5alpha-Cholest-8-en-3beta-ol. Zymosterol + NADPH + H+ <=> 5alpha-Cholest-8-en-3beta-ol + NADP+ (R07498, EC 1.3.1.72). Catalysed by Delta24-sterol reductase: 133871010.
* Acyl-carrier protein + Malonyl-CoA <=> Malonyl-[acyl-carrier protein]. Malonyl-CoA + Acyl-carrier protein <=> CoA + Malonyl-[acyl-carrier protein] (R01626, EC 2.3.1.39). Catalysed by [acyl-carrier-protein] S-malonyltransferase: 133877738.
* Acetyl-CoA + Oxaloacetate <=> Citrate. ATP + Citrate + CoA <=> ADP + Orthophosphate + Acetyl-CoA + Oxaloacetate (R00352, EC 2.3.3.8). Catalysed by ATP citrate (pro-S)-lyase: 133851865, 133866280, 133879842.
* Acetyl-CoA <=> Malonyl-CoA. ATP + Acetyl-CoA + HCO3- <=> ADP + Orthophosphate + Malonyl-CoA (R00742, EC 6.4.1.2). Catalysed by acetyl-CoA carboxylase, biotin carboxylase subunit: 133866725; acetyl-CoA carboxylase carboxyl transferase subunit alpha: 133862457, 133872759; acetyl-CoA carboxylase biotin carboxyl carrier protein: 133852188, 133860850; acetyl-CoA carboxylase / biotin carboxylase 1: 133853760.
* Acetaldehyde <=> Acetate. Acetaldehyde + NAD+ + H2O <=> Acetate + NADH + H+ (R00710, EC 1.2.1.3). Catalysed by aldehyde dehydrogenase (NAD+): 133851237, 133857059, 133859818, 133865583, 133866810, 133874958, 133878262, 133879857; aldehyde dehydrogenase family 7 member A1: 133857180.
* Acetate <=> Acetyl-CoA. ATP + Acetate + CoA <=> AMP + Diphosphate + Acetyl-CoA (R00235, EC 6.2.1.1). Catalysed by acetyl-CoA synthetase: 133860131; acetate/butyrate---CoA ligase: 133881215.
* Propanoyl-CoA + Acetyl-CoA <=> 2-Methylacetoacetyl-CoA. Propanoyl-CoA + Acetyl-CoA <=> CoA + 2-Methylacetoacetyl-CoA (R00927, EC 2.3.1.16). Catalysed by acetyl-CoA acyltransferase 1: 133857714, 133872638.
* cis-beta-D-Glucosyl-2-hydroxycinnamate <=> cis-2-Hydroxycinnamate. cis-beta-D-Glucosyl-2-hydroxycinnamate + H2O <=> cis-2-Hydroxycinnamate + D-Glucose (R04998, EC 3.2.1.21). Catalysed by beta-glucosidase: 133851072, 133852739, 133852785, 133862927, 133869316, 133869340, 133875257, 133877192, 133877193, 133877249, 133877303, 133877456, 133877457, 133877458, 133877585, 133877630, 133877631, 133877632, 133877641, 133877802, 133879515; beta-glucosidase: 133872803, 133873831, 133877481, 133877777, 133878059, 133878620, 133878621, 133878850, 133878851; beta-glucosidase: 133865972, 133866475, 133868738.
* trans-Cinnamate <=> Cinnamoyl-CoA. ATP + trans-Cinnamate + CoA <=> AMP + Diphosphate + Cinnamoyl-CoA (R02255, EC 6.2.1.12). Catalysed by 4-coumarate--CoA ligase: 133854894, 133854952, 133859986, 133862920, 133863174, 133871268, 133878033.
* Cinnamoyl-CoA <=> p-Coumaroyl-CoA. Cinnamoyl-CoA + [Reduced NADPH---hemoprotein reductase] + Oxygen <=> p-Coumaroyl-CoA + [Oxidized NADPH---hemoprotein reductase] + H2O (R08815, EC 1.14.14.91). Catalysed by trans-cinnamate 4-monooxygenase: 133866414, 133878400.
* Resveratrol <=> Pterostilbene. 2 S-Adenosyl-L-methionine + Resveratrol <=> 2 S-Adenosyl-L-homocysteine + Pterostilbene (R09872, EC 2.1.1.240). Catalysed by trans-resveratrol di-O-methyltransferase: 133861103.
* p-Coumaroyl-CoA <=> p-Coumaroyl quinic acid. p-Coumaroyl-CoA + Quinate <=> CoA + p-Coumaroyl quinic acid (R07432, EC 2.3.1.133). Catalysed by shikimate O-hydroxycinnamoyltransferase: 133862284, 133863607, 133869723, 133870302, 133873302, 133873734, 133873761, 133873934, 133879411, 133879791, 133880689.
* p-Coumaroyl quinic acid <=> Chlorogenate. p-Coumaroyl quinic acid + [Reduced NADPH---hemoprotein reductase] + Oxygen <=> Chlorogenate + [Oxidized NADPH---hemoprotein reductase] + H2O (R04342, EC 1.14.14.96). Catalysed by 5-O-(4-coumaroyl)-D-quinate 3'-monooxygenase: 133872607, 133872661, 133872710, 133873575, 133874013.
* Caffeoyl-CoA <=> Chlorogenate. Caffeoyl-CoA + Quinate <=> CoA + Chlorogenate (R01945, EC 2.3.1.133). Catalysed by shikimate O-hydroxycinnamoyltransferase: 133862284, 133863607, 133869723, 133870302, 133873302, 133873734, 133873761, 133873934, 133879411, 133879791, 133880689.
* Caffeoyl-CoA <=> Eriodictyol chalcone. Caffeoyl-CoA + 3 Malonyl-CoA <=> Eriodictyol chalcone + 4 CoA + 3 CO2 (R07988, EC 2.3.1.74). Catalysed by chalcone synthase: 133860107, 133860108, 133872611.
* Very-long-chain acyl-CoA + Malonyl-CoA <=> Very-long-chain 3-oxoacyl-CoA. Very-long-chain acyl-CoA + Malonyl-CoA <=> Very-long-chain 3-oxoacyl-CoA + CO2 + CoA (R10825, EC 2.3.1.199). Catalysed by 3-ketoacyl-CoA synthase: 133856951, 133857063, 133857219, 133858872, 133861916, 133864153, 133864248, 133865379, 133865392, 133867431, 133870271, 133872075, 133874808, 133875430, 133875439, 133875518, 133875767, 133878223, 133881101, 133881807.
* Malonyl-CoA <=> Dodecanoyl-[acyl-carrier protein]. Malonyl-CoA + Acetyl-CoA <=> Dodecanoyl-[acyl-carrier protein] (R11671). Catalysed by 3-oxoacyl-[acyl-carrier protein] reductase: 133865225, 133872445, 133872446, 133874934; enoyl-[acyl-carrier protein] reductase I: 133872938, 133878471; [acyl-carrier-protein] S-malonyltransferase: 133877738.
* 4-Hydroxybenzoate + all-trans-Nonaprenyl diphosphate <=> 3-Nonaprenyl-4-hydroxybenzoate. all-trans-Nonaprenyl diphosphate + 4-Hydroxybenzoate <=> Diphosphate + 3-Nonaprenyl-4-hydroxybenzoate (R07273, EC 2.5.1.39). Catalysed by 4-hydroxybenzoate polyprenyltransferase: 133870889.
* (9Z,12Z,15Z)-Octadecatrienoic acid <=> 9(S)-HPOT. (9Z,12Z,15Z)-Octadecatrienoic acid + Oxygen <=> 9(S)-HPOT (R07864, EC 1.13.11.12). Catalysed by lipoxygenase: 133862524, 133864971, 133876665, 133877115, 133877380, 133877381, 133877655, 133878294, 133879951.
* 9(S)-HPOT <=> 9,10-EOT. 9(S)-HPOT <=> 9,10-EOT + H2O (R07865, EC 4.2.1.92). Catalysed by hydroperoxide dehydratase: 133865855, 133879651, 133881437.
* 9(S)-HPOT <=> 3,6-Nonadienal + 9-Oxononanoic acid. 9(S)-HPOT <=> 9-Oxononanoic acid + 3,6-Nonadienal (R07868). Catalysed by hydroperoxide lyase: 133860789.
* (9Z,12Z,15Z)-Octadecatrienoic acid <=> 2(R)-HPOT. (9Z,12Z,15Z)-Octadecatrienoic acid + Oxygen <=> 2(R)-HPOT (R12775, EC 1.13.11.92). Catalysed by fatty acid alpha-dioxygenase: 133859805.
* 13(S)-HPOT <=> 3-Hexenal + 12-Oxo-9(Z)-dodecenoic acid. 13(S)-HPOT <=> 12-Oxo-9(Z)-dodecenoic acid + 3-Hexenal (R07870). Catalysed by hydroperoxide lyase: 133860789.
* 3-Hexenal <=> 3-Hexenol. 3-Hexenal + NADH + H+ <=> 3-Hexenol + NAD+ (R10783, EC 1.1.1.1). Catalysed by alcohol dehydrogenase class-P: 133854991, 133866593, 133866594, 133866595, 133866597, 133866869, 133867258, 133867418.
* Mandelonitrile <=> Hydrogen cyanide. Mandelonitrile <=> Hydrogen cyanide + Benzaldehyde (R01767, EC 4.1.2.10). Catalysed by (R)-mandelonitrile lyase: 133864858.
* L-Cysteine + Hydrogen cyanide <=> 3-Cyano-L-alanine. L-Cysteine + Hydrogen cyanide <=> Hydrogen sulfide + 3-Cyano-L-alanine (R03524, EC 4.4.1.9). Catalysed by L-3-cyanoalanine synthase/ cysteine synthase: 133863546.
* 3-Cyano-L-alanine <=> L-Aspartate. 3-Cyano-L-alanine + 2 H2O <=> L-Aspartate + Ammonia (R00486, EC 3.5.5.4). Catalysed by beta-cyano-L-alanine hydratase/nitrilase: 133872323, 133877442.
* L-Aspartate <=> Oxaloacetate. L-Aspartate + 2-Oxoglutarate <=> Oxaloacetate + L-Glutamate (R00355, EC 2.6.1.1). Catalysed by aspartate aminotransferase, chloroplastic: 133871162; aspartate aminotransferase, cytoplasmic: 133870818; aspartate aminotransferase, mitochondrial: 133861295, 133874113, 133874307.
* Oxaloacetate <=> Phosphoenolpyruvate. ATP + Oxaloacetate <=> ADP + Phosphoenolpyruvate + CO2 (R00341, EC 4.1.1.49). Catalysed by phosphoenolpyruvate carboxykinase (ATP): 133851335, 133870554.
* Pyruvate <=> Phosphoenolpyruvate. ATP + Pyruvate <=> ADP + Phosphoenolpyruvate (R00200, EC 2.7.1.40). Catalysed by pyruvate kinase: 133854419, 133858166, 133861388, 133865468, 133872792, 133873790, 133874888, 133877893, 133880006, 133882636.
* Pyruvate <=> Acetyl-CoA. Pyruvate + CoA + NAD+ <=> Acetyl-CoA + CO2 + NADH + H+ (R00209, EC 1.2.1.104). Catalysed by pyruvate dehydrogenase E1 component subunit alpha: 133863732, 133867364; pyruvate dehydrogenase E1 component subunit beta: 133864058, 133868608; dihydrolipoyl dehydrogenase: 133879952, 133883080; pyruvate dehydrogenase E2 component (dihydrolipoyllysine-residue acetyltransferase): 133864193, 133865691, 133865961, 133879306.
* Phenylacetothiohydroximate <=> Benzyl-desulfoglucosinolate. UDP-glucose + Phenylacetothiohydroximate <=> UDP + Desulfoglucotropeolin (R03213, EC 2.4.1.195). Catalysed by N-hydroxythioamide S-beta-glucosyltransferase: 133858942, 133875587.
* Caffeate <=> Caffeoyl-CoA. ATP + Caffeate + CoA <=> AMP + Diphosphate + Caffeoyl-CoA (R01943, EC 6.2.1.12). Catalysed by 4-coumarate--CoA ligase: 133854894, 133854952, 133859986, 133862920, 133863174, 133871268, 133878033.
* Caffeate <=> Ferulate. S-Adenosyl-L-methionine + Caffeate <=> S-Adenosyl-L-homocysteine + Ferulate (R03366, EC 2.1.1.68). Catalysed by caffeic acid 3-O-methyltransferase / acetylserotonin O-methyltransferase / flavone 3'-O-methyltransferase: 133854114, 133854577, 133854848, 133854862, 133854873, 133856564, 133861312, 133863128, 133864117, 133864118, 133864192, 133864343, 133865774, 133867188.
* Ferulate <=> Feruloyl-CoA. ATP + Ferulate + CoA <=> AMP + Diphosphate + Feruloyl-CoA (R02194, EC 6.2.1.12). Catalysed by 4-coumarate--CoA ligase: 133854894, 133854952, 133859986, 133862920, 133863174, 133871268, 133878033.
* 5-Hydroxyferuloyl-CoA <=> 5-Hydroxyconiferaldehyde. 5-Hydroxyferuloyl-CoA + NADPH + H+ <=> 5-Hydroxyconiferaldehyde + CoA + NADP+ (R06569, EC 1.2.1.44). Catalysed by cinnamoyl-CoA reductase: 133863769, 133877425, 133878698, 133878699, 133879564, 133879625.
* 5-Hydroxyconiferaldehyde <=> 5-Hydroxyconiferyl alcohol. 5-Hydroxyconiferaldehyde + NADPH + H+ <=> 5-Hydroxyconiferyl alcohol + NADP+ (R06570, EC 1.1.1.195). Catalysed by cinnamyl-alcohol dehydrogenase: 133851983, 133852066, 133852321, 133853975, 133854291, 133855053, 133857883, 133863497, 133881728; cinnamyl-alcohol dehydrogenase: 133869956, 133881418, 133882116, 133882584.
* 5-Hydroxyconiferyl alcohol <=> Sinapyl alcohol. 5-Hydroxyconiferyl alcohol + S-Adenosyl-L-methionine <=> Sinapyl alcohol + S-Adenosyl-L-homocysteine (R06577, EC 2.1.1.68). Catalysed by caffeic acid 3-O-methyltransferase / acetylserotonin O-methyltransferase / flavone 3'-O-methyltransferase: 133854114, 133854577, 133854848, 133854862, 133854873, 133856564, 133861312, 133863128, 133864117, 133864118, 133864192, 133864343, 133865774, 133867188.
* Sinapyl alcohol <=> Syringyl lignin (R03919, EC 1.11.1.7). Catalysed by peroxidase: 133851615, 133851654, 133851771, 133851817, 133851985, 133852207, 133852460, 133854506, 133855043, 133856470, 133856544, 133857373, 133858455, 133858633, 133858634, 133858635, 133858836, 133859794, 133860033, 133861285, 133861371, 133863705, 133863765, 133863961, 133864073, 133864390, 133864766, 133864861, 133864942, 133865233, 133865509, 133865631, 133867134, 133867199, 133867219, 133867220, 133867221, 133867395, 133867891, 133868100, 133868635, 133869332, 133869556, 133870603, 133870966, 133871163, 133871793, 133872183, 133872923, 133873021, 133873158, 133873459, 133873472, 133873493, 133873504, 133873520, 133873539, 133873601, 133873698, 133873782, 133873814, 133873959, 133874218, 133874246, 133875122, 133875997, 133876453, 133876954, 133876983, 133877211, 133877212, 133877324, 133877325, 133877326, 133877327, 133877443, 133877526, 133877527, 133877591, 133877602, 133877651, 133877794, 133877950, 133878101, 133878224, 133878269, 133878344, 133878431, 133878488, 133878546, 133879192, 133879739, 133881575, 133882187, 133882229, 133882337, 133882484, 133882582, 133882744, 133883099, 133883128; peroxiredoxin 6: 133875493.
* 5-Hydroxyferuloyl-CoA <=> Sinapoyl-CoA. 5-Hydroxyferuloyl-CoA + S-Adenosyl-L-methionine <=> Sinapoyl-CoA + S-Adenosyl-L-homocysteine (R06578, EC 2.1.1.104). Catalysed by caffeoyl-CoA O-methyltransferase: 133857276, 133857379, 133857380, 133881703, 133882559, 133882592, 133882722.
* Feruloyl-CoA <=> 6-Hydroxyferuloyl-CoA. Feruloyl-CoA + 2-Oxoglutarate + Oxygen <=> 6-Hydroxyferuloyl-CoA + Succinate + CO2 (R11549, EC 1.14.11.61). Catalysed by feruloyl-CoA 6-hydroxylase: 133877176.
* Scopoletin <=> Scopolin. UDP-glucose + Scopoletin <=> UDP + Scopolin (R03594, EC 2.4.1.128). Catalysed by scopoletin glucosyltransferase: 133881300, 133881792, 133881811, 133882013, 133882196, 133882267, 133882339.
* Scopoletin <=> Fraxetin. Scopoletin + 2-Oxoglutarate + Oxygen <=> Fraxetin + Succinate + CO2 (R12222, EC 1.14.11.60). Catalysed by scopoletin 8-hydroxylase: 133876126, 133879442.
* Fraxetin <=> Sideretin. Fraxetin + [Reduced NADPH---hemoprotein reductase] + Oxygen <=> Sideretin + [Oxidized NADPH---hemoprotein reductase] + H2O (R12223, EC 1.14.14.164). Catalysed by fraxetin 5-hydroxylase: 133867458.
* Ferulate <=> 5-Hydroxyferulic acid. Ferulate + NADPH + H+ + Oxygen <=> 5-Hydroxyferulic acid + NADP+ + H2O (R07440, EC 1.14.13.-). Catalysed by ferulate-5-hydroxylase: 133851422.
* 5-Hydroxyferulic acid <=> Sinapate. S-Adenosyl-L-methionine + 5-Hydroxyferulic acid <=> S-Adenosyl-L-homocysteine + Sinapate (R02379, EC 2.1.1.68). Catalysed by caffeic acid 3-O-methyltransferase / acetylserotonin O-methyltransferase / flavone 3'-O-methyltransferase: 133854114, 133854577, 133854848, 133854862, 133854873, 133856564, 133861312, 133863128, 133864117, 133864118, 133864192, 133864343, 133865774, 133867188.
* Sinapate <=> Sinapoyl-CoA. ATP + Sinapate + CoA <=> AMP + Diphosphate + Sinapoyl-CoA (R02221, EC 6.2.1.12). Catalysed by 4-coumarate--CoA ligase: 133854894, 133854952, 133859986, 133862920, 133863174, 133871268, 133878033.
* 5-Hydroxyferulic acid <=> 5-Hydroxyferuloyl-CoA. 5-Hydroxyferulic acid + CoA + ATP <=> 5-Hydroxyferuloyl-CoA + AMP + Diphosphate (R06583, EC 6.2.1.12). Catalysed by 4-coumarate--CoA ligase: 133854894, 133854952, 133859986, 133862920, 133863174, 133871268, 133878033.
* L-Tyrosine <=> 3,4-Dihydroxy-L-phenylalanine. Oxygen + 2 L-Tyrosine <=> 2 3,4-Dihydroxy-L-phenylalanine (R00031, EC 1.10.3.1). Catalysed by polyphenol oxidase: 133867742, 133868006, 133868118, 133868377, 133868908, 133869659.
* 3,4-Dihydroxy-L-phenylalanine <=> Dopamine. 3,4-Dihydroxy-L-phenylalanine <=> Dopamine + CO2 (R02080, EC 4.1.1.28). Catalysed by aromatic-L-amino-acid/L-tryptophan decarboxylase: 133856990, 133860963, 133869137, 133869149, 133869152, 133869594, 133869643.
* Dopamine <=> 3,4-Dihydroxyphenylacetaldehyde. Dopamine + H2O + Oxygen <=> 3,4-Dihydroxyphenylacetaldehyde + Ammonia + Hydrogen peroxide (R04300, EC 1.4.3.21). Catalysed by primary-amine oxidase: 133855052, 133860379, 133866108, 133874768, 133882417, 133882434, 133882452.
* L-Tyrosine <=> 3-(4-Hydroxyphenyl)pyruvate. L-Tyrosine + 2-Oxoglutarate <=> 3-(4-Hydroxyphenyl)pyruvate + L-Glutamate (R00734, EC 2.6.1.1, 2.6.1.5, 2.6.1.9). Catalysed by aspartate aminotransferase, chloroplastic: 133871162; tyrosine aminotransferase: 133860762, 133860928, 133860942, 133861032, 133861823, 133875561; histidinol-phosphate aminotransferase: 133865692; aspartate aminotransferase, cytoplasmic: 133870818; aspartate aminotransferase, mitochondrial: 133861295, 133874113, 133874307; bifunctional aspartate aminotransferase and glutamate/aspartate-prephenate aminotransferase: 133857426, 133873233.
* L-Tyrosine <=> Tyramine. L-Tyrosine <=> Tyramine + CO2 (R00736, EC 4.1.1.28). Catalysed by aromatic-L-amino-acid/L-tryptophan decarboxylase: 133856990, 133860963, 133869137, 133869149, 133869152, 133869594, 133869643.
* Caffeic aldehyde <=> Caffeoyl-CoA. Caffeic aldehyde + CoA + NADP+ <=> Caffeoyl-CoA + NADPH + H+ (R01941, EC 1.2.1.44). Catalysed by cinnamoyl-CoA reductase: 133863769, 133877425, 133878698, 133878699, 133879564, 133879625.
* Caffeic aldehyde <=> Caffeyl alcohol. Caffeic aldehyde + NADPH + H+ <=> Caffeyl alcohol + NADP+ (R06571, EC 1.1.1.195). Catalysed by cinnamyl-alcohol dehydrogenase: 133851983, 133852066, 133852321, 133853975, 133854291, 133855053, 133857883, 133863497, 133881728.
* Caffeyl alcohol <=> Coniferyl alcohol. Caffeyl alcohol + S-Adenosyl-L-methionine <=> Coniferyl alcohol + S-Adenosyl-L-homocysteine (R06575, EC 2.1.1.68). Catalysed by caffeic acid 3-O-methyltransferase / acetylserotonin O-methyltransferase / flavone 3'-O-methyltransferase: 133854114, 133854577, 133854848, 133854862, 133854873, 133856564, 133861312, 133863128, 133864117, 133864118, 133864192, 133864343, 133865774, 133867188.
* Coniferyl alcohol <=> Coniferin. UDP-glucose + Coniferyl alcohol <=> UDP + Coniferin (R02594, EC 2.4.1.111). Catalysed by coniferyl-alcohol glucosyltransferase: 133862451, 133862646, 133863512, 133879882.
* Coniferyl alcohol <=> Guaiacyl lignin (R02596, EC 1.11.1.7). Catalysed by peroxidase: 133851615, 133851654, 133851771, 133851817, 133851985, 133852207, 133852460, 133854506, 133855043, 133856470, 133856544, 133857373, 133858455, 133858633, 133858634, 133858635, 133858836, 133859794, 133860033, 133861285, 133861371, 133863705, 133863765, 133863961, 133864073, 133864390, 133864766, 133864861, 133864942, 133865233, 133865509, 133865631, 133867134, 133867199, 133867219, 133867220, 133867221, 133867395, 133867891, 133868100, 133868635, 133869332, 133869556, 133870603, 133870966, 133871163, 133871793, 133872183, 133872923, 133873021, 133873158, 133873459, 133873472, 133873493, 133873504, 133873520, 133873539, 133873601, 133873698, 133873782, 133873814, 133873959, 133874218, 133874246, 133875122, 133875997, 133876453, 133876954, 133876983, 133877211, 133877212, 133877324, 133877325, 133877326, 133877327, 133877443, 133877526, 133877527, 133877591, 133877602, 133877651, 133877794, 133877950, 133878101, 133878224, 133878269, 133878344, 133878431, 133878488, 133878546, 133879192, 133879739, 133881575, 133882187, 133882229, 133882337, 133882484, 133882582, 133882744, 133883099, 133883128; peroxiredoxin 6: 133875493.
* Coniferyl alcohol <=> 5-Hydroxyconiferyl alcohol. Coniferyl alcohol + NADPH + H+ + Oxygen <=> 5-Hydroxyconiferyl alcohol + NADP+ + H2O (R06573, EC 1.14.13.-). Catalysed by ferulate-5-hydroxylase: 133851422.
* Caffeic aldehyde <=> Coniferyl aldehyde. Caffeic aldehyde + S-Adenosyl-L-methionine <=> Coniferyl aldehyde + S-Adenosyl-L-homocysteine (R06574, EC 2.1.1.68). Catalysed by caffeic acid 3-O-methyltransferase / acetylserotonin O-methyltransferase / flavone 3'-O-methyltransferase: 133854114, 133854577, 133854848, 133854862, 133854873, 133856564, 133861312, 133863128, 133864117, 133864118, 133864192, 133864343, 133865774, 133867188.
* Coniferyl aldehyde <=> Ferulate. Coniferyl aldehyde + H2O + NAD+ <=> Ferulate + NADH + H+ (R05700, EC 1.2.1.68). Catalysed by coniferyl-aldehyde dehydrogenase: 133857261, 133857837, 133857838, 133857839, 133857985.
* Coniferyl aldehyde <=> Ferulate. Coniferyl aldehyde + H2O + NADP+ <=> Ferulate + NADPH + H+ (R05701, EC 1.2.1.68). Catalysed by coniferyl-aldehyde dehydrogenase: 133857261, 133857837, 133857838, 133857839, 133857985.
* 4-Coumaryl alcohol <=> 4-Hydroxycinnamyl alcohol 4-D-glucoside. UDP-glucose + 4-Coumaryl alcohol <=> UDP + 4-Hydroxycinnamyl alcohol 4-D-glucoside (R04005, EC 2.4.1.111). Catalysed by coniferyl-alcohol glucosyltransferase: 133862451, 133862646, 133863512, 133879882.
* 4-Coumaryl alcohol <=> p-Hydroxyphenyl lignin (R04007, EC 1.11.1.7). Catalysed by peroxidase: 133851615, 133851654, 133851771, 133851817, 133851985, 133852207, 133852460, 133854506, 133855043, 133856470, 133856544, 133857373, 133858455, 133858633, 133858634, 133858635, 133858836, 133859794, 133860033, 133861285, 133861371, 133863705, 133863765, 133863961, 133864073, 133864390, 133864766, 133864861, 133864942, 133865233, 133865509, 133865631, 133867134, 133867199, 133867219, 133867220, 133867221, 133867395, 133867891, 133868100, 133868635, 133869332, 133869556, 133870603, 133870966, 133871163, 133871793, 133872183, 133872923, 133873021, 133873158, 133873459, 133873472, 133873493, 133873504, 133873520, 133873539, 133873601, 133873698, 133873782, 133873814, 133873959, 133874218, 133874246, 133875122, 133875997, 133876453, 133876954, 133876983, 133877211, 133877212, 133877324, 133877325, 133877326, 133877327, 133877443, 133877526, 133877527, 133877591, 133877602, 133877651, 133877794, 133877950, 133878101, 133878224, 133878269, 133878344, 133878431, 133878488, 133878546, 133879192, 133879739, 133881575, 133882187, 133882229, 133882337, 133882484, 133882582, 133882744, 133883099, 133883128; peroxiredoxin 6: 133875493.
* 5-O-Caffeoylshikimic acid <=> Caffeate. 5-O-Caffeoylshikimic acid + H2O <=> Caffeate + Shikimate (R10701, EC 3.1.1.-). Catalysed by caffeoylshikimate esterase: 133851717, 133859262, 133864011, 133864356, 133867130.
* Sinapoyl aldehyde <=> Sinapoyl-CoA. Sinapoyl aldehyde + CoA + NADP+ <=> Sinapoyl-CoA + NADPH + H+ (R02220, EC 1.2.1.44). Catalysed by cinnamoyl-CoA reductase: 133863769, 133877425, 133878698, 133878699, 133879564, 133879625.
* Sinapoyl aldehyde <=> Sinapate. Sinapoyl aldehyde + NAD+ + H2O <=> Sinapate + NADH + H+ (R07441, EC 1.2.1.68). Catalysed by coniferyl-aldehyde dehydrogenase: 133857261, 133857837, 133857838, 133857839, 133857985.
* Sinapoyl aldehyde <=> Sinapate. Sinapoyl aldehyde + NADP+ + H2O <=> Sinapate + NADPH + H+ (R07442, EC 1.2.1.68). Catalysed by coniferyl-aldehyde dehydrogenase: 133857261, 133857837, 133857838, 133857839, 133857985.
* Geranylgeranyl diphosphate <=> Phytyl diphosphate. Geranylgeranyl diphosphate + 3 H+ + 3 NADPH <=> Phytyl diphosphate + 3 NADP+ (R02063, EC 1.3.1.83). Catalysed by geranylgeranyl diphosphate/geranylgeranyl-bacteriochlorophyllide a reductase: 133875278, 133878602.
* Geranylgeranyl diphosphate <=> all-trans-Nonaprenyl diphosphate. Geranylgeranyl diphosphate + 5 Isopentenyl diphosphate <=> all-trans-Nonaprenyl diphosphate + 5 Diphosphate (R09251, EC 2.5.1.85). Catalysed by all-trans-nonaprenyl-diphosphate synthase: 133875754.
* Geranylgeranyl diphosphate <=> (E,E)-Geranyllinalool. Geranylgeranyl diphosphate + H2O <=> (E,E)-Geranyllinalool + Diphosphate (R10533, EC 4.2.3.144). Catalysed by geranyllinalool synthase: 133869539, 133869600, 133869615.
* (E,E)-Geranyllinalool <=> (E,E)-4,8,12-Trimethyltrideca-1,3,7,11-tetraene. (E,E)-Geranyllinalool + [Reduced NADPH---hemoprotein reductase] + Oxygen <=> (E,E)-4,8,12-Trimethyltrideca-1,3,7,11-tetraene + But-3-en-2-one + [Oxidized NADPH---hemoprotein reductase] + 2 H2O (R10562, EC 1.14.14.58). Catalysed by trimethyltridecatetraene/dimethylnonatriene synthase: 133878972, 133880335, 133880586, 133880599, 133880621.
* ent-7alpha-Hydroxykaur-16-en-19-oic acid <=> 6beta,7beta-Dihydroxykaurenoic acid. ent-7alpha-Hydroxykaur-16-en-19-oic acid + [Reduced NADPH---hemoprotein reductase] + Oxygen <=> 6beta,7beta-Dihydroxykaurenoic acid + [Oxidized NADPH---hemoprotein reductase] + H2O (R06296, EC 1.14.14.107). Catalysed by ent-kaurenoic acid monooxygenase: 133854723, 133854854, 133872400, 133879973.
* all-trans-Neurosporene <=> beta-Zeacarotene (R04801, EC 5.5.1.19). Catalysed by lycopene beta-cyclase: 133873712.
* Dimethylallyl diphosphate <=> tRNA containing 6-isopentenyladenosine. Dimethylallyl diphosphate + tRNA adenine <=> Diphosphate + tRNA containing 6-isopentenyladenosine (R01122, EC 2.5.1.75). Catalysed by tRNA dimethylallyltransferase: 133874911, 133876970.
* cis-Zeatin <=> O-beta-D-Glucopyranosyl-cis-zeatin. UDP-glucose + cis-Zeatin <=> UDP + O-beta-D-Glucopyranosyl-cis-zeatin (R07260, EC 2.4.1.215). Catalysed by cis-zeatin O-glucosyltransferase: 133873863, 133874345.
* Dimethylallyl diphosphate <=> N6-(delta2-Isopentenyl)-adenosine 5'-monophosphate. Dimethylallyl diphosphate + AMP <=> Diphosphate + N6-(delta2-Isopentenyl)-adenosine 5'-monophosphate (R04038, EC 2.5.1.27). Catalysed by adenylate dimethylallyltransferase (cytokinin synthase): 133852048, 133865489, 133881999.
* N6-(delta2-Isopentenyl)-adenosine 5'-monophosphate <=> trans-Zeatin riboside monophosphate. N6-(delta2-Isopentenyl)-adenosine 5'-monophosphate + [Reduced NADPH---hemoprotein reductase] + Oxygen <=> trans-Zeatin riboside monophosphate + [Oxidized NADPH---hemoprotein reductase] + H2O (R08055). Catalysed by cytokinin trans-hydroxylase: 133860878.
